One subsystem of Model Exported from COBRA Toolbox (emilpaulitz/PCM), a genome-scale metabolic model of an organism or community that the file does not name: 3 reactions and 7 genes.

reaction | equation | compartment | EC | gene rule | PMID
UDPG epimerase | UDP-Glucose <=> UDP-alpha-D-galactose | chloroplast | 5.1.3.2 | KIW84_025439 | -
UTP:alpha-D-galactose-1-phosphate uridylyltransferase | Uridine triphosphate + alpha-D-Galactose 1-phosphate <=> Diphosphate, Pyrophosphate + UDP-alpha-D-galactose + H+, proton | chloroplast | 2.7.7.10, 2.7.7.64 | Potri.002G077400 or Potri.005G183200 or Potri.019G034400 or Potri.006G233200 | -
ATP:alpha-D-galactose 1-phosphotransferase | Adenosine 5-triphosphate + H+, proton + alpha-D-Galactose <=> Adenosine 5-diphosphate + alpha-D-Galactose 1-phosphate | chloroplast | 2.7.1.6 | Potri.008G102800 or Potri.010G148100 | -

Subsystem: MetaCyc:D-galactose detoxification